Cardiolipin Biosynthesis CL(14:1(11Z)/16:0/16:1(9Z)/24:1(11Z)) (SMP0009152, PW010010)

Organism: Saccharomyces cerevisiae
Category: Metabolic

Reactions:
1. Hydrogen Ion + Glycerone phosphate + NADPH => NADP + Glycerol 3-phosphate
2. (2E)-Hexadecenoyl-CoA + Glycerol 3-phosphate => Coenzyme A + 1-palmitoylglycerol 3-phosphate; catalysed by Glycerol-3-phosphate O-acyltransferase (GPT2, SCT1)
3. Palmityl-CoA + 1-palmitoylglycerol 3-phosphate => Coenzyme A + PA(14:1(11Z)/16:0); catalysed by oleoyl-CoA: lysophosphatidate acyltransferase (LOA1, ALE1, TGL4, SLC1, TGL5)
4. Transport: PA(14:1(11Z)/16:0) [Mitochondrial Outer Membrane] => PA(14:1(11Z)/16:0) [Inner Membrane]; transporter: Ups1/Mdm35p heterodimer (UPS1, MDM35)
5. Transport: PA(14:1(11Z)/16:0) [Endoplasmic Reticulum] => PA(14:1(11Z)/16:0) [Mitochondrial Outer Membrane]; transporter: ERMES COMPLEX (MMM1, MDM12, MDM10, MDM34)
6. PA(14:1(11Z)/16:0) + Cytidine triphosphate + Hydrogen Ion => CDP-DG(14:1(11Z)/16:0) + Pyrophosphate; catalysed by Phosphatidate cytidylyltransferase (CDS1, TAM41); EC 2.7.7.41
7. CDP-DG(14:1(11Z)/16:0) + Glycerol 3-phosphate => Cytidine monophosphate + PGP(14:1(11Z)/16:0) + Hydrogen Ion; catalysed by CDP-diacylglycerol--glycerol-3-phosphate 3-phosphatidyltransferase (PGS1); EC 2.7.8.5
8. Water + PGP(14:1(11Z)/16:0) => PG(14:1(11Z)/16:0) + Phosphate; catalysed by Phosphatidylglycerophosphatase GEP4, mitochondrial (GEP4); EC 3.1.3.27
9. CDP-DG(16:1(9Z)/24:1(11Z)) + PG(14:1(11Z)/16:0) => Cytidine monophosphate + Hydrogen Ion + CL(14:1(11Z)/16:0/16:1(9Z)/24:1(11Z)); catalysed by Cardiolipin synthase (CMP-forming) (CRD1); EC 2.7.8.41
10. CL(14:1(11Z)/16:0/16:1(9Z)/24:1(11Z)) => CL(14:1(11Z)/16:0/16:1(9Z)/24:1(11Z)) (the change is not specified)
11. CL(14:1(11Z)/16:0/16:1(9Z)/24:1(11Z)) => 1-MLCL(0:0/16:0/16:0/16:0); catalysed by lipase Cldp1 (CENPK1137D_3078)
12. 1-MLCL(0:0/16:0/16:0/16:0) => 2-MLCL(16:0/16:0/16:0/0:0)
13. 2-MLCL(16:0/16:0/16:0/0:0) => 2-MLCL(16:0/16:0/16:0/0:0) (the change is not specified)
14. 2-MLCL(16:0/16:0/16:0/0:0) => CL(14:1(11Z)/16:0/16:1(9Z)/24:1(11Z)); catalysed by transacylase Taz1p (CENPK1137D_1833)

Proteins:
Glycerol-3-phosphate O-acyltransferase 2 (GPT2, P36148); Glycerol-3-phosphate O-acyltransferase 1 (SCT1, P32784); acyl-CoA:lyso-phospholipid acyltransferase (ALE1, Q08548); Probable 1-acyl-sn-glycerol-3-phosphate acyltransferase (SLC1, P33333); Lipase 4 (TGL4, P36165); Lysophosphatidic acid:oleoyl-CoA acyltransferase 1 (LOA1, Q06508); Lipase 5 (TGL5, Q12043); CDP-diacylglycerol--glycerol-3-phosphate 3-phosphatidyltransferase (PGS1, P25578); Phosphatidate cytidylyltransferase, mitochondrial (TAM41, P53230); Phosphatidylglycerophosphatase GEP4, mitochondrial (GEP4, P38812); Protein UPS1, mitochondrial (UPS1, Q05776); Mitochondrial distribution and morphology protein 34 (MDM34, P53083); Phosphatidate cytidylyltransferase (CDS1, P38221); Mitochondrial distribution and morphology protein 35 (MDM35, O60200); Maintenance of mitochondrial morphology protein 1 (MMM1, P41800); Mitochondrial distribution and morphology protein 10 (MDM10, P18409); Mitochondrial distribution and morphology protein 12 (MDM12, Q92328); Cardiolipin synthase (CMP-forming) (CRD1, Q07560); lipase Cldp1 (CENPK1137D_3078, N1P9W4); transacylase Taz1p (CENPK1137D_1833, N1NWI7)

Metabolites:
(2E)-Hexadecenoyl-CoA; 1-MLCL(0:0/16:0/16:0/16:0); 1-palmitoylglycerol 3-phosphate; 2-MLCL(16:0/16:0/16:0/0:0); CDP-DG(14:1(11Z)/16:0); CDP-DG(16:1(9Z)/24:1(11Z)); CL(14:1(11Z)/16:0/16:1(9Z)/24:1(11Z)); Coenzyme A; Cytidine monophosphate; Cytidine triphosphate; Glycerol 3-phosphate; Glycerone phosphate; Hydrogen Ion; NADP; NADPH; PA(14:1(11Z)/16:0); PG(14:1(11Z)/16:0); PGP(14:1(11Z)/16:0); Palmityl-CoA; Phosphate; Pyrophosphate; Water

Description:
The biosynthesis of cardiolipin (CL) begins in the endoplasmic reticulum. Glycerone phosphate interacts with an NADPH resulting in the release of NADP and glycerol 3-phosphate. Glycerol 3-phosphate reacts with glycerol-3-phosphate O-acyltransferase resulting in the release of 1-acyl-sn-glycerol 3-phosphate (lysophosphatidic acid or LysoPA). The resulting compound reacts with an acyl-CoA via lysophosphatidate acyltransferase, resulting in the release of a phosphatidic acid (PA or 1,2-diacyl-sn-glycerol 3-phosphate). Phosphatidic acid is transported to the mitochondrial outer membrane. Once in, it gets transported into the mitochondrial inner membrane. The phosphatidic acid reacts with cytidine triphosphate through a phosphatidate cytidyltransferase resulting in the release of a CDP-diacylglycerol (CDP-DG). The resulting compound reacts with a glycerol 3-phosphate through a CDP-diacylglycerol-glycerol-3-phosphate 3-phosphatidyltransferase resulting in the release of cytidine monophosphate and phosphatidylglycerophosphate (PGP). PGP reacts with phosphatidylglycerophosphatase GEP4 resulting in the release of phosphatidylglycerol (PG). PG reacts with a CDP-DG through a cardiolipin synthase resulting in the release of CL and cytidine monophosphate. Cardiolipin remodelling begins with the removal of an acyl chain to form 1-monolysocardiolipin (1-MLCL) via the lipase Cld1p. This is followed by the enzyme Taz1p transferring an acyl chain from a phospholipid (e.g. phosphatidylcholine) to reform cardiolipin.